Glycerophospholipid metabolism in Pseudomonas syringae
Subsystem of testNP (npalominos/unidad-de-investigacion-1), a genome-scale metabolic model of Pseudomonas syringae. It holds 49 reactions.
The model file names no subsystems; reactions are grouped by the subsystem or pathway that their identifiers have in BiGG, VMH, KEGG or MetaCyc, so a group may be only a fragment of its pathway.

1. cyclopropane fatty acid synthase Phosphatidylethanolamine n C160, EC 2.1.1.79
   S Adenosyl L homocysteine + cyclopropane phosphatidylethanolamine dihexadec 9 10 cyclo anoyl n C160 cyclo + H -> S Adenosyl L methionine + phosphatidylethanolamine dihexadec 9enoyl n C161  (cytosol)

2. Phosphatidylserine decarboxylase n C161, EC 4.1.1.65
   CO2 + phosphatidylethanolamine dihexadec 9enoyl n C161 -> H + phosphatidylserine dihexadec 9 enoyl n C161  (cytosol)

3. Phosphatidylserine syntase n C161, EC 2.7.8.8
   CMP + H + phosphatidylserine dihexadec 9 enoyl n C161 -> CDP 1 2 dihexadec 9 enoylglycerol + L_Serine  (cytosol)

4. CDP diacylglycerol synthetase n C161, EC 2.7.7.41
   CDP 1 2 dihexadec 9 enoylglycerol + Diphosphate -> CTP + H + 1 2 dihexadec 9 enoyl sn glycerol 3 phosphate  (cytosol)

5. 1 hexadec 7 enoyl sn glycerol 3 phosphate O acyltransferase n C161, EC 2.3.1.51
   acyl carrier protein + 1 2 dihexadec 9 enoyl sn glycerol 3 phosphate -> 1 hexadec 9 enoyl sn glycerol 3 phosphate + cis hexadec 9 enoyl acyl carrier protein n C161  (cytosol)

6. glycerol 3 phosphate acyltransferase C161, EC 2.3.1.15
   1 hexadec 9 enoyl sn glycerol 3 phosphate + acyl carrier protein -> Glycerol 3 phosphate + cis hexadec 9 enoyl acyl carrier protein n C161  (cytosol)

7. cyclopropane fatty acid synthase Phosphatidylglycerol n C160, EC 2.1.1.79
   S Adenosyl L homocysteine + cyclopropane phosphatidylglycerol dihexadec 9 10 cyclo anoyl n C160 cyclo + H -> S Adenosyl L methionine + Phosphatidylglycerol dihexadec 9 enoyl n C161  (cytosol)

8. cardiolipin synthase periplasmic n C161
   cardiolipin tetrahexadec 9 enoyl n C161 [periplasm] + Glycerol [periplasm] <-> Phosphatidylglycerol dihexadec 9 enoyl n C161 [cytosol]

9. phosphatidylglycerol phosphate phosphatase n C161, EC 3.1.3.27
   Phosphatidylglycerol dihexadec 9 enoyl n C161 + Phosphate -> H2O + Phosphatidylglycerophosphate dihexadec 9 enoyl n C161  (cytosol)

10. Phosphatidylglycerol synthase n C161, EC 2.7.8.5
   CMP + H + Phosphatidylglycerophosphate dihexadec 9 enoyl n C161 -> CDP 1 2 dihexadec 9 enoylglycerol + Glycerol 3 phosphate  (cytosol)

11. phosphatidylglycerol phosphate phosphatase periplasm n C161, EC 3.1.3.27
   Phosphatidylglycerol dihexadec 9 enoyl n C161 + Phosphate -> H2O + Phosphatidylglycerophosphate dihexadec 9 enoyl n C161  (cytosol)

12. cyclopropane fatty acid synthase Phosphatidylethanolamine n C180, EC 2.1.1.79
   S Adenosyl L homocysteine + cyclopropane phosphatidylethanolamine dioctadec 11 12 cyclo anoyl n C180 cyclo + H -> S Adenosyl L methionine + phosphatidylethanolamine dioctadec 11 enoyl n C181  (cytosol)

13. Phosphatidylserine decarboxylase n C181, EC 4.1.1.65
   CO2 + phosphatidylethanolamine dioctadec 11 enoyl n C181 -> H + phosphatidylserine dioctadec 11 enoyl n C181  (cytosol)

14. Phosphatidylserine syntase n C181, EC 2.7.8.8
   CMP + H + phosphatidylserine dioctadec 11 enoyl n C181 -> CDP 1 2 dioctadec 11 enoylglycerol + L_Serine  (cytosol)

15. CDP diacylglycerol synthetase n C181, EC 2.7.7.41
   CDP 1 2 dioctadec 11 enoylglycerol + Diphosphate -> CTP + H + 1 2 dioctadec 11 enoyl sn glycerol 3 phosphate  (cytosol)

16. 1 octadec 7 enoyl sn glycerol 3 phosphate O acyltransferase n C181, EC 2.3.1.51
   acyl carrier protein + 1 2 dioctadec 11 enoyl sn glycerol 3 phosphate -> 1 octadec 11 enoyl sn glycerol 3 phosphate + cis octadec 11 enoyl acyl carrier protein n C181  (cytosol)

17. glycerol 3 phosphate acyltransferase C181, EC 2.3.1.15
   1 octadec 11 enoyl sn glycerol 3 phosphate + acyl carrier protein -> Glycerol 3 phosphate + cis octadec 11 enoyl acyl carrier protein n C181  (cytosol)

18. cyclopropane fatty acid synthase Phosphatidylglycerol n C180, EC 2.1.1.79
   S Adenosyl L homocysteine + cyclopropane phosphatidylglycerol dioctadec 11 12 cyclo anoyl n C180 cyclo + H -> S Adenosyl L methionine + Phosphatidylglycerol dioctadec 11 enoyl n C181  (cytosol)

19. cardiolipin synthase periplasmic n C181
   cardiolipin tetraoctadec 11 enoyl n C181 [periplasm] + Glycerol [periplasm] <-> Phosphatidylglycerol dioctadec 11 enoyl n C181 [cytosol]

20. phosphatidylglycerol phosphate phosphatase n C181, EC 3.1.3.27
   Phosphatidylglycerol dioctadec 11 enoyl n C181 + Phosphate -> H2O + Phosphatidylglycerophosphate dioctadec 11 enoyl n C181  (cytosol)

21. Phosphatidylglycerol synthase n C181, EC 2.7.8.5
   CMP + H + Phosphatidylglycerophosphate dioctadec 11 enoyl n C181 -> CDP 1 2 dioctadec 11 enoylglycerol + Glycerol 3 phosphate  (cytosol)

22. phosphatidylglycerol phosphate phosphatase periplasm n C181, EC 3.1.3.27
   Phosphatidylglycerol dioctadec 11 enoyl n C181 + Phosphate -> H2O + Phosphatidylglycerophosphate dioctadec 11 enoyl n C181  (cytosol)

23. cardiolipin synthase periplasmic n C120
   cardiolipin tetradodecanoyl n C120 + Glycerol <-> Phosphatidylglycerol didodecanoyl n C120  (periplasm)

24. phosphatidylglycerol phosphate phosphatase n C140, EC 3.1.3.27
   Phosphatidylglycerol didodecanoyl n C120 [periplasm] + Phosphate [cytosol] -> H2O [cytosol] + Phosphatidylglycerophosphate didodecanoyl n C120 [cytosol]

25. Phosphatidylglycerol synthase n C120, EC 2.7.8.5
   CMP + H + Phosphatidylglycerophosphate didodecanoyl n C120 -> CDP 1 2 didodecanoylglycerol + Glycerol 3 phosphate  (cytosol)

26. CDP diacylglycerol synthetase n C120, EC 2.7.7.41
   CDP 1 2 didodecanoylglycerol + Diphosphate -> CTP + H + 1 2 didodecanoyl sn glycerol 3 phosphate  (cytosol)

27. 1 tetradecanoyl sn glycerol 3 phosphate O acyltransferase n C120, EC 2.3.1.51
   acyl carrier protein + 1 2 didodecanoyl sn glycerol 3 phosphate -> 1 dodecanoyl sn glycerol 3 phosphate + Dodecanoyl ACP n C120ACP  (cytosol)

28. glycerol 3 phosphate acyltransferase C120, EC 2.3.1.15
   1 dodecanoyl sn glycerol 3 phosphate + acyl carrier protein -> Dodecanoyl ACP n C120ACP + Glycerol 3 phosphate  (cytosol)

29. phosphatidylglycerol phosphate phosphatase periplasm n C140, EC 3.1.3.27
   Phosphatidylglycerol didodecanoyl n C120 [periplasm] + Phosphate [cytosol] -> H2O [cytosol] + Phosphatidylglycerophosphate didodecanoyl n C120 [cytosol]

30. cardiolipin synthase periplasmic n C160
   cardiolipin tetrahexadecanoyl n C160 + Glycerol <-> Phosphatidylglycerol dihexadecanoyl n C160  (periplasm)

31. phosphatidylglycerol phosphate phosphatase n C160, EC 3.1.3.27
   Phosphatidylglycerol dihexadecanoyl n C160 [periplasm] + Phosphate [cytosol] -> H2O [cytosol] + Phosphatidylglycerophosphate dihexadecanoyl n C160 [cytosol]

32. Phosphatidylglycerol synthase n C160, EC 2.7.8.5
   CMP + H + Phosphatidylglycerophosphate dihexadecanoyl n C160 -> CDP 1 2 dihexadecanoylglycerol + Glycerol 3 phosphate  (cytosol)

33. CDP diacylglycerol synthetase n C160, EC 2.7.7.41
   CDP 1 2 dihexadecanoylglycerol + Diphosphate -> CTP + H + 1 2 dihexadecanoyl sn glycerol 3 phosphate  (cytosol)

34. 1 hexadecanoyl sn glycerol 3 phosphate O acyltransferase n C160, EC 2.3.1.51
   acyl carrier protein + 1 2 dihexadecanoyl sn glycerol 3 phosphate -> 1 hexadecanoyl sn glycerol 3 phosphate + Palmitoyl ACP n C160ACP  (cytosol)

35. glycerol 3 phosphate acyltransferase C160, EC 2.3.1.15
   1 hexadecanoyl sn glycerol 3 phosphate + acyl carrier protein -> Glycerol 3 phosphate + Palmitoyl ACP n C160ACP  (cytosol)

36. phosphatidylglycerol phosphate phosphatase periplasm n C160, EC 3.1.3.27
   Phosphatidylglycerol dihexadecanoyl n C160 [periplasm] + Phosphate [cytosol] -> H2O [cytosol] + Phosphatidylglycerophosphate dihexadecanoyl n C160 [cytosol]

37. cardiolipin synthase periplasmic n C180
   cardiolipin tetraoctadecanoyl n C180 + Glycerol <-> Phosphatidylglycerol dioctadecanoyl n C180  (periplasm)

38. phosphatidylglycerol phosphate phosphatase n C180, EC 3.1.3.27
   Phosphatidylglycerol dioctadecanoyl n C180 [periplasm] + Phosphate [cytosol] -> H2O [cytosol] + Phosphatidylglycerophosphate dioctadecanoyl n C180 [cytosol]

39. Phosphatidylglycerol synthase n C180, EC 2.7.8.5
   CMP + H + Phosphatidylglycerophosphate dioctadecanoyl n C180 -> CDP 1 2 dioctadecanoylglycerol + Glycerol 3 phosphate  (cytosol)

40. CDP diacylglycerol synthetase n C180, EC 2.7.7.41
   CDP 1 2 dioctadecanoylglycerol + Diphosphate -> CTP + H + 1 2 dioctadecanoyl sn glycerol 3 phosphate  (cytosol)

41. 1 octadecanoyl sn glycerol 3 phosphate O acyltransferase n C180, EC 2.3.1.51
   acyl carrier protein + 1 2 dioctadecanoyl sn glycerol 3 phosphate -> 1 octadecanoyl sn glycerol 3 phosphate + Octadecanoyl ACP n C180ACP  (cytosol)

42. glycerol 3 phosphate acyltransferase C180, EC 2.3.1.15
   1 octadecanoyl sn glycerol 3 phosphate + acyl carrier protein -> Glycerol 3 phosphate + Octadecanoyl ACP n C180ACP  (cytosol)

43. phosphatidylglycerol phosphate phosphatase periplasm n C180, EC 3.1.3.27
   Phosphatidylglycerol dioctadecanoyl n C180 [periplasm] + Phosphate [cytosol] -> H2O [cytosol] + Phosphatidylglycerophosphate dioctadecanoyl n C180 [cytosol]

44. Phosphatidylserine decarboxylase n C120, EC 4.1.1.65
   CO2 + phosphatidylethanolamine didodecanoyl n C120 -> H + phosphatidylserine didodecanoyl n C120  (cytosol)

45. Phosphatidylserine syntase n C120, EC 2.7.8.8
   CMP + H + phosphatidylserine didodecanoyl n C120 -> CDP 1 2 didodecanoylglycerol + L_Serine  (cytosol)

46. Phosphatidylserine decarboxylase n C160, EC 4.1.1.65
   CO2 + phosphatidylethanolamine dihexadecanoyl n C160 -> H + phosphatidylserine dihexadecanoyl n C160  (cytosol)

47. Phosphatidylserine syntase n C160, EC 2.7.8.8
   CMP + H + phosphatidylserine dihexadecanoyl n C160 -> CDP 1 2 dihexadecanoylglycerol + L_Serine  (cytosol)

48. Phosphatidylserine decarboxylase n C180, EC 4.1.1.65
   CO2 + phosphatidylethanolamine dioctadecanoyl n C180 -> H + phosphatidylserine dioctadecanoyl n C180  (cytosol)

49. Phosphatidylserine syntase n C180, EC 2.7.8.8
   CMP + H + phosphatidylserine dioctadecanoyl n C180 -> CDP 1 2 dioctadecanoylglycerol + L_Serine  (cytosol)